One subsystem of AGORA2 Escherichia coli KTE21, a genome-scale metabolic model of Escherichia coli KTE21, version 2.01: 5 reactions and 4 genes.

1. Dimethylallyltranstransferase, EC 2.5.1.1
   Dimethylallyl diphosphate + Isopentenyl diphosphate -> Geranyl diphosphate + Diphosphate  (cytosol)
   Genes: WE9_RS15060 and unknown genes and WE9_RS09570
   Rhea 22411; KEGG R01658; MetaNetX MNXR97512

2. Geranyltranstransferase, EC 2.5.1.10
   Geranyl diphosphate + Isopentenyl diphosphate -> Farnesyl diphosphate + Diphosphate  (cytosol)
   Genes: (WE9_RS15060 and unknown genes and WE9_RS09570) or WE9_RS09570
   Rhea 19364; KEGG R02003; MetaNetX MNXR99634

3. Farnesyltranstransferase, EC 2.5.1.29
   Farnesyl diphosphate + Isopentenyl diphosphate -> 2-trans,6-trans,10-trans-geranylgeranyl diphosphate(3-) + Diphosphate  (cytosol)
   Genes: WE9_RS15060
   MetaNetX MNXR55435

4. Farnesyltranstransferase (Trans, Trans, Cis-Geranylgeranyl Diphosphate-Generating), EC 2.5.1.-
   Farnesyl diphosphate + Isopentenyl diphosphate -> Diphosphate + trans,trans,cis-Geranylgeranyl diphosphate  (cytosol)
   Genes: WE9_RS24160
   MetaNetX MNXR99666

5. Squalene epoxidase (nad[c])
   H+ + NADH + O2 + squalene -> (S)-2,3-epoxysqualene + H2O + NAD+  (cytosol)
   Genes: WP_071535492.1
   MetaNetX MNXR4898

Subsystem: Cholesterol metabolism